De Novo Triacylglycerol Biosynthesis TG(15:0/22:4(7Z,10Z,13Z,16Z)/22:6(4Z,7Z,10Z,13Z,16Z,19Z)) (SMP0073853, PW074869)

Organism: Bos taurus
Category: Metabolic

Summary:
A triglyceride (TG, triacylglycerol, TAG, or triacylglyceride) is an ester derived from glycerol and three fatty acids. Triglycerides are the main constituents of body fat in humans and other animals, as well as vegetable fat. They are also present in the blood to enable the bidirectional transference of adipose fat and blood glucose from the liver, and are a major component of human skin oils (Wikipedia). De novo biosynthesis of triglycerides is also known as the phosphatidic acid pathway, and it is mainly associated with the liver and adipose tissue. All membrane-localized enzymes are coloured dark green in the image. First, dihydroxyacetone phosphate (or glycerone phosphate) from glycolysis is used by the cytosolic enzyme glycerol-3-phosphate dehydrogenase [NAD(+)] to synthesize sn-glycerol 3-phosphate. Second, the mitochondrial outer membrane enzyme glycerol-3-phosphate acyltransferase esterifies an acyl-group to the sn-1 position of sn-glycerol 3-phosphate to form 1-acyl-sn-glycerol 3-phosphate (lysophosphatidic acid or LPA). The next three steps are localized to the endoplasmic reticulum membrane. The enzyme 1-acyl-sn-glycerol-3-phosphate acyltransferase converts LPA into phosphatidic acid (1,2-diacyl-sn-glycerol 3-phosphate) by esterifying an acyl-group to the sn-2 position of the glycerol backbone. Next, magnesium-dependent phosphatidate phosphatase catalyzes the conversion of phosphatidic acid into diacylglycerol. Last, the enzyme diacylglycerol O-acyltransferase synthesizes triacylglycerol from diacylglycerol and a fatty acyl-CoA.

Reactions and transport:
1. NADH + Dihydroxyacetone phosphate + Hydrogen Ion => NAD + Glycerol 3-phosphate; enzyme: Glycerol-3-phosphate dehydrogenase [NAD(+)], cytoplasmic (GPD1)
2. Pentadecanoyl-CoA + Glycerol 3-phosphate => Coenzyme A + LPA(15:0/0:0); enzyme: Dihydroxyacetone phosphate acyltransferase (GNPAT)
3. Transport: LPA(15:0/0:0) [Mitochondrial Outer Membrane] => LPA(15:0/0:0) [Endoplasmic Reticulum Membrane]
4. LPA(15:0/0:0) + Adrenoyl-CoA => Coenzyme A + PA(15:0/22:4(7Z,10Z,13Z,16Z)); enzyme: 1-acyl-sn-glycerol-3-phosphate acyltransferase alpha (AGPAT1)
5. PA(15:0/22:4(7Z,10Z,13Z,16Z)) + Water => DG(15:0/22:4(7Z,10Z,13Z,16Z)/0:0) + Phosphate; enzyme: Lipin 1 (LPIN1)
6. Docosahexaenoyl-CoA + DG(15:0/22:4(7Z,10Z,13Z,16Z)/0:0) => Coenzyme A + TG(15:0/22:4(7Z,10Z,13Z,16Z)/22:6(4Z,7Z,10Z,13Z,16Z,19Z)); enzyme: Diacylglycerol O-acyltransferase 1 (DGAT1)

Linked pathways:
Glycolysis via Dihydroxyacetone phosphate

Proteins:
Glycerol-3-phosphate dehydrogenase [NAD(+)], cytoplasmic (GPD1, Q5EA88); Dihydroxyacetone phosphate acyltransferase (GNPAT, A4IF87); Lipin 1 (LPIN1, E1BPE8); Diacylglycerol O-acyltransferase 1 (DGAT1, Q8MK44); 1-acyl-sn-glycerol-3-phosphate acyltransferase alpha (AGPAT1, Q95JH2)

Metabolites:
Adrenoyl-CoA; Coenzyme A; DG(15:0/22:4(7Z,10Z,13Z,16Z)/0:0); Dihydroxyacetone phosphate; Docosahexaenoyl-CoA; Glycerol 3-phosphate; Hydrogen Ion; LPA(15:0/0:0); NAD; NADH; PA(15:0/22:4(7Z,10Z,13Z,16Z)); Pentadecanoyl-CoA; Phosphate; TG(15:0/22:4(7Z,10Z,13Z,16Z)/22:6(4Z,7Z,10Z,13Z,16Z,19Z)); Water